Phenylalanine, tyrosine and tryptophan biosynthesis in Buchnera aphidicola subsp. Baizongia pistaciae (strain Bp)
Subsystem of Path2Models BMID000000141177, a genome-scale metabolic model of Buchnera aphidicola subsp. Baizongia pistaciae (strain Bp). It holds 27 reactions and 30 genes.
The model assigns no subsystems; reactions are grouped by the KEGG pathway of their KEGG reaction, so a group may be only a fragment of its pathway. Arrows are two-way because the pipeline did not curate directions.

reaction | equation | compartment | EC | gene rule | PMID
L-serine hydro-lyase [adding 1-C-(indol-3-yl)glycerol 3-phosphate; L-tryptophan and glyceraldehyde-3-phosphate-forming] | H2O + D-glyceraldehyde 3-phosphate + L-tryptophan zwitterion ⇌ L-serine + (1S,2R)-1-C-(indol-3-yl)glycerol 3-phosphate(2-) | intracellular | 4.2.1.20 | bbp257 or bbp258 or MetaCyc_BU277_MONOMER or MetaCyc_BU278_MONOMER | -
(1S,2R)-1-C-(indol-3-yl)glycerol 3-phosphate D-glyceraldehyde-3-phosphate-lyase | indole + D-glyceraldehyde 3-phosphate ⇌ (1S,2R)-1-C-(indol-3-yl)glycerol 3-phosphate(2-) | intracellular | 4.1.2.8, 4.2.1.20 | bbp257 | -
1-(2-Carboxyphenylamino)-1-deoxy-D-ribulose-5-phosphate carboxy-lyase(cyclizing) | H(+) + 1-(2-carboxylatophenylamino)-1-deoxy-D-ribulose 5-phosphate(3-) ⇌ CO(2) + H2O + (1S,2R)-1-C-(indol-3-yl)glycerol 3-phosphate(2-) | intracellular | 4.1.1.48 | bbp259 or MetaCyc_BU279_MONOMER | -
prephenate hydro-lyase (decarboxylating; phenylpyruvate-forming) | H(+) + prephenate ⇌ CO(2) + H2O + keto-phenylpyruvate | intracellular | 1.3.1.12, 4.2.1.51, 4.2.1.91 | bbp355 or MetaCyc_BU392_MONOMER | -
L-arogenate hydro-lyase (decarboxylating; L-phenylalanine-forming) | H(+) + L-arogenate(1-) ⇌ CO(2) + H2O + L-phenylalanine | intracellular | 4.2.1.51, 4.2.1.91 | bbp355 | -
L-Phenylalanine:2-oxoglutarate aminotransferase | 2-oxoglutarate + L-phenylalanine ⇌ keto-phenylpyruvate + L-glutamate | intracellular | 2.6.1.1, 2.6.1.24, 2.6.1.42, 2.6.1.5, 2.6.1.57, 2.6.1.58, 2.6.1.60, 2.6.1.7, 2.6.1.9 | bbp095 | -
Chorismate pyruvate-lyase (amino-accepting) | H(+) + anthranilate + pyruvate + L-glutamate ⇌ chorismate(2-) + L-glutamine zwitterion | intracellular | 4.1.3.27 | bbp525 or bbp526 or MetaCyc_BUPT01_MONOMER or MetaCyc_BUPT02_MONOMER or MetaCyc_BUPT04_MONOMER | -
5-O-(1-Carboxyvinyl)-3-phosphoshikimate phosphate-lyase (chorismate-forming) | chorismate(2-) + phosphate ⇌ 5-O-(1-carboxylatovinyl)-3-phosphonatoshikimate | intracellular | 4.2.3.5 | bbp091 or MetaCyc_BU097_MONOMER | -
Phosphoenolpyruvate:3-phosphoshikimate 5-O-(1-carboxyvinyl)-transferase | 3-phosphoshikimate + phosphoenolpyruvate ⇌ 5-O-(1-carboxylatovinyl)-3-phosphonatoshikimate + phosphate | intracellular | 2.5.1.19 | bbp288 or MetaCyc_BU311_MONOMER | -
chorismate pyruvate-lyase (amino-accepting; anthranilate-forming) | H(+) + anthranilate + H2O + pyruvate ⇌ NH4(+) + chorismate(2-) | intracellular | 4.1.3.27 | bbp525 or bbp526 | -
Chorismate pyruvatemutase | chorismate(2-) ⇌ prephenate | intracellular | 5.4.99.5 | bbp355 or MetaCyc_BU392_MONOMER | -
L-phenylalanine:NAD+ oxidoreductase (deaminating) | H2O + NAD(+) + L-phenylalanine ⇌ H(+) + NADH(2-) + NH4(+) + keto-phenylpyruvate | intracellular | 1.4.1.20, 1.4.1.9 | bbp095 | -
shikimate:NAD+ 3-oxidoreductase | H(+) + NADH(2-) + 3-Dehydroshikimate ⇌ shikimate + NAD(+) | intracellular | 1.1.1.-, 1.1.1.25, 1.1.1.282 | bbp437 | -
ATP:shikimate 3-phosphotransferase | H(+) + 3-phosphoshikimate + ADP ⇌ ATP + shikimate | intracellular | 2.7.1.71 | bbp481 or MetaCyc_BU539_MONOMER | -
Shikimate:NADP+ 3-oxidoreductase | H(+) + NADPH + 3-Dehydroshikimate ⇌ NADP(+) + shikimate | intracellular | 1.1.1.25, 1.1.1.282 | bbp437 or MetaCyc_BU493_MONOMER | -
Shikimate:pyrroloquinoline-quinone 3-oxidoreductase | 3-Dehydroshikimate + pyrroloquinoline quinol(3-) ⇌ pyrroloquinoline quinone + shikimate | intracellular | 1.1.5.8, 1.1.99.25 | bbp437 | -
L-Phenylalanine:oxygen oxidoreductase (deaminating) | H2O + dioxygen + L-phenylalanine ⇌ NH4(+) + keto-phenylpyruvate + hydrogen peroxide | intracellular | 1.4.3.2 | bbp095 | -
L-Tyrosine:oxygen oxidoreductase (deaminating) | H(+) + H2O + dioxygen + L-tyrosine zwitterion ⇌ H(+) + NH4(+) + 3-(4-hydroxyphenyl)pyruvate + hydrogen peroxide | intracellular | 1.4.3.2 | bbp095 | -
L-tyrosine:2-oxoglutarate aminotransferase | 2-oxoglutarate + L-tyrosine zwitterion ⇌ 3-(4-hydroxyphenyl)pyruvate + L-glutamate | intracellular | 2.6.1.1, 2.6.1.5, 2.6.1.57, 2.6.1.9 | bbp095 | -
L-tyrosine:pyruvate aminotransferase | pyruvate + L-tyrosine zwitterion ⇌ 3-(4-hydroxyphenyl)pyruvate + L-alanine zwitterion | intracellular | 2.6.1.58 | bbp095 | -
L-phenylalanine:pyruvate aminotransferase | pyruvate + L-phenylalanine ⇌ keto-phenylpyruvate + L-alanine zwitterion | intracellular | 2.6.1.58 | bbp095 | -
L-serine hydro-lyase (adding indole; L-tryptophan-forming) | H2O + L-tryptophan zwitterion ⇌ indole + L-serine | intracellular | 4.2.1.122, 4.2.1.20 | bbp258 or bbp257 | -
Phosphoenolpyruvate:D-erythrose-4-phosphate C-(1-carboxyvinyl)transferase (phosphate hydrolysing, 2-carboxy-2-oxoethyl-forming) | H2O + D-erythrose 4-phosphate(2-) + phosphoenolpyruvate ⇌ 7-phospho-2-dehydro-3-deoxy-D-arabino-heptonate + phosphate | intracellular | 2.5.1.54, 4.1.2.15 | bbp118 or MetaCyc_BU124_MONOMER | -
2-Dehydro-3-deoxy-D-arabino-heptonate 7-phosphate phosphate-lyase (cyclyzing) | (-)-3-dehydroquinate + phosphate ⇌ 7-phospho-2-dehydro-3-deoxy-D-arabino-heptonate | intracellular | 4.2.3.4, 4.6.1.3 | bbp480 or MetaCyc_BU538_MONOMER | -
N-(5-Phospho-D-ribosyl)anthranilate:pyrophosphate phosphoribosyl-transferase | anthranilate + 5-phosphoribosyl diphosphate ⇌ diphosphate(3-) + N-(5-phosphonato-beta-D-ribosyl)anthranilate | intracellular | 2.4.2.18 | bbp260 or MetaCyc_BU280_MONOMER | -
N-(5-Phospho-beta-D-ribosyl)anthranilate ketol-isomerase | N-(5-phosphonato-beta-D-ribosyl)anthranilate ⇌ 1-(2-carboxylatophenylamino)-1-deoxy-D-ribulose 5-phosphate(3-) | intracellular | 5.3.1.24 | bbp259 or MetaCyc_BU279_MONOMER | -
3-Dehydroquinate hydro-lyase | H2O + 3-Dehydroshikimate ⇌ (-)-3-dehydroquinate | intracellular | 4.2.1.10 | bbp362 or MetaCyc_BU399_MONOMER | -